Cardiolipin Biosynthesis CL(i-14:0/a-13:0/a-17:0/i-14:0) (SMP0060892, PW061842)

Organism: Homo sapiens
Category: Disease

Description
Cardiolipin (CL) is an important component of the inner mitochondrial membrane where it constitutes about 20% of the total lipid composition. It is essential for the optimal function of numerous enzymes that are involved in mitochondrial energy metabolism. (Wikipedia) Cardiolipin biosynthesis occurs mainly in the mitochondria, but there also exists an alternative synthesis route for CDP-diacylglycerol that takes place in the endoplasmic reticulum. This second route may supplement this pathway. All membrane-localized enzymes are coloured dark green in the image. First, dihydroxyacetone phosphate (or glycerone phosphate) from glycolysis is used by the cytosolic enzyme glycerol-3-phosphate dehydrogenase [NAD(+)] to synthesize sn-glycerol 3-phosphate. Second, the mitochondrial outer membrane enzyme glycerol-3-phosphate acyltransferase esterifies an acyl-group to the sn-1 position of sn-glycerol 3-phosphate to form 1-acyl-sn-glycerol 3-phosphate (lysophosphatidic acid or LPA). Third, the enzyme 1-acyl-sn-glycerol-3-phosphate acyltransferase converts LPA into phosphatidic acid (PA or 1,2-diacyl-sn-glycerol 3-phosphate) by esterifying an acyl-group to the sn-2 position of the glycerol backbone. PA is then transferred to the inner mitochondrial membrane to continue cardiolipin synthesis. Fourth, magnesium-dependent phosphatidate cytidylyltransferase catalyzes the conversion of PA into CDP-diacylglycerol. Fifth, CDP-diacylglycerol--glycerol-3-phosphate 3-phosphatidyltransferase synthesizes phosphatidylglycerophosphate (PGP). Sixth, phosphatidylglycerophosphatase and protein-tyrosine phosphatase dephosphorylates PGP to form phosphatidylglycerol (PG). Last, cardiolipin synthase catalyzes the synthesis of cardiolipin by transferring a phosphatidyl group from a second CDP-diacylglycerol to PG. It requires a divalent metal cation cofactor. Newly synthesized cardiolipins undergo remodeling, a process carried out by the enzyme tafazzin. A mutated tafazzin gene disrupts this post-synthetic remodeling and causes Barth syndrome (BTHS), an X-linked human disease (PMID: 16973164). BTHS patients seem to lack acyl specificity and consequently, many potential cardiolipin species can exist (PMID: 16226238).

Proteins
Phosphatidate cytidylyltransferase 2 (CDS2, O95674); Cardiolipin synthase (CRLS1, Q9UJA2); CDP-diacylglycerol--glycerol-3-phosphate 3-phosphatidyltransferase, mitochondrial (PGS1, Q32NB8); Glycerol-3-phosphate acyltransferase 1, mitochondrial (GPAM, Q9HCL2); Glycerol-3-phosphate dehydrogenase [NAD(+)], cytoplasmic (GPD1, P21695); Phosphatidylglycerophosphatase and protein-tyrosine phosphatase 1 (PTPMT1, Q8WUK0); 1-acyl-sn-glycerol-3-phosphate acyltransferase epsilon (AGPAT5, Q9NUQ2)

Metabolites
Anteisotridecanoyl-CoA; CDP-DG(a-17:0/i-14:0); CDP-DG(i-14:0/a-13:0); CL(i-14:0/a-13:0/a-17:0/i-14:0); Coenzyme A; Cytidine monophosphate; Cytidine triphosphate; Dihydroxyacetone phosphate; Glycerol 3-phosphate; Hydrogen Ion; Isotetradecanoyl-CoA; LPA(i-14:0/0:0); NAD; NADH; PA(i-14:0/a-13:0); PG(i-14:0/a-13:0); PGP(i-14:0/a-13:0); Phosphate; Pyrophosphate; Water

Reactions
1. NADH + Dihydroxyacetone phosphate + Hydrogen Ion => NAD + Glycerol 3-phosphate; catalyst: Glycerol-3-phosphate dehydrogenase [NAD(+)], cytoplasmic (GPD1)
2. Isotetradecanoyl-CoA + Glycerol 3-phosphate => Coenzyme A + LPA(i-14:0/0:0); catalyst: Glycerol-3-phosphate acyltransferase 1, mitochondrial (GPAM)
3. LPA(i-14:0/0:0) + Anteisotridecanoyl-CoA => Coenzyme A + PA(i-14:0/a-13:0); catalyst: 1-acyl-sn-glycerol-3-phosphate acyltransferase epsilon (AGPAT5)
4. Cytidine triphosphate + PA(i-14:0/a-13:0) => CDP-DG(i-14:0/a-13:0) + Pyrophosphate; catalyst: Phosphatidate cytidylyltransferase 2 (CDS2); EC 2.7.7.41
5. CDP-DG(i-14:0/a-13:0) + Glycerol 3-phosphate => Cytidine monophosphate + PGP(i-14:0/a-13:0); catalyst: CDP-diacylglycerol--glycerol-3-phosphate 3-phosphatidyltransferase, mitochondrial (PGS1); EC 2.7.8.5
6. Water + PGP(i-14:0/a-13:0) => PG(i-14:0/a-13:0) + Phosphate; catalyst: Phosphatidylglycerophosphatase and protein-tyrosine phosphatase 1 (PTPMT1)
7. CDP-DG(a-17:0/i-14:0) + PG(i-14:0/a-13:0) => CL(i-14:0/a-13:0/a-17:0/i-14:0) + Cytidine monophosphate; catalyst: Cardiolipin synthase (CRLS1)

Linked pathways
Glycolysis via Dihydroxyacetone phosphate

References
PMID 16678169, PMID 21173190, PMID 22409430, PMID 18238778, PMID 16460752, PMID 24549054, PMID 7772607, PMID 14702039, PMID 17974005